Pyruvate metabolism in Clostridium botulinum Ba4 str. 657
Subsystem of 515621.3 (emmamglass/PATHGENN), a genome-scale metabolic model of Clostridium botulinum Ba4 str. 657. It holds 11 reactions and 27 genes.
The model file names no subsystems; reactions are grouped by the subsystem or pathway that their identifiers have in BiGG, VMH, KEGG or MetaCyc, so a group may be only a fragment of its pathway.
Gene identifiers with a prefix, such as vfi:VF_A0640, appear to be sequence matches in KEGG and can belong to other species.

1. (R)-S-Lactoylglutathione methylglyoxal-lyase (isomerizing), EC 4.4.1.5
   (R)-S-Lactoylglutathione <=> GSH + 2-Oxopropanal  (cytosol)
   Genes: vfi:VF_A0640 or efc:EFAU004_01644 or cbi:CLJ_B1632 or cbb:CLD_2397 or cbi:CLJ_B0709

2. Glyoxalase Ii, EC 3.1.2.6
   H2O + (R)-S-Lactoylglutathione <=> GSH + H+ + D-Lactate  (cytosol)
   Genes: haxi:HAALTHF_35130n or bpsi:IX83_06805 or cbn:CbC4_1067 or bacc:BRDCF_p2243 or cby:CLM_3462 or paej:H70737_11670 or asul:DFR86_10350 or ckl:CKL_3322 or dti:Desti_1627

3. Lactate Racemase, EC 5.1.2.1
   L-Lactate <=> D-Lactate  (cytosol)
   Genes: cbi:CLJ_B2223 or cbi:CLJ_B1051 or cbi:CLJ_B1992

4. D-Lactate Dehydrogenase, EC 1.1.1.28
   NAD + D-Lactate <=> NADH + Pyruvate + H+  (cytosol)
   Genes: stan:STA3757_04870 or cbi:CLJ_B3563

5. ATP:pyruvate, water phosphotransferase, EC 2.7.9.2
   Pyruvate + H2O + ATP => Phosphate + AMP + Phosphoenolpyruvate + 3 H+  (cytosol)
   Genes: bsu:BSU35190

6. NTP:pyruvate O2-phosphotransferase, EC 2.7.1.40
   NTP + Pyruvate <=> NDP + Phosphoenolpyruvate + H+  (cytosol)
   Genes: cbi:CLJ_B3675

7. Pyruvate Formate Lyase, EC 2.3.1.54
   CoA + Pyruvate <=> Acetyl-CoA + Formate  (cytosol)
   Genes: cno:NT01CX_1220 or cbi:CLJ_B3488 or cbn:CbC4_2142

8. Acetyl Adenylate:Coa Acetyltransferase, EC 6.2.1.1
   CoA + Acetyl adenylate <=> AMP + Acetyl-CoA + H+  (cytosol)
   Genes: rch:RUM_09930

9. 'malic' enzyme, EC 1.1.1.38, 1.1.1.39
   NAD + L-Malate <=> NADH + CO2 + Pyruvate  (cytosol)
   Genes: cbi:CLJ_B0258

10. Ppdk, EC 2.7.9.1
   ATP + Phosphate + Pyruvate => PPi + AMP + Phosphoenolpyruvate + 2 H+  (cytosol)
   Genes: cbi:CLJ_B3198

11. ATP:acetate adenylyltransferase, EC 6.2.1.1
   ATP + Acetate => Acetyl adenylate + PPi  (cytosol)
   Genes: rch:RUM_09930